Path2Models BMID000000140572: Novobiocin biosynthesis
Organism: Dehalogenimonas lykanthroporepellens (strain ATCC BAA-1523 / JCM 15061 / BL-DC-9)
2 reactions and 4 genes.
The model assigns no subsystems; reactions are grouped by the KEGG pathway of their KEGG reaction, so a group may be only a fragment of its pathway. Arrows are two-way because the pipeline did not curate directions.

1. Prephenate:NAD+ oxidoreductase(decarboxylating), EC 1.3.1.12, 1.3.1.43, 1.3.1.52
   prephenate + NAD(+) <=> NADH(2-) + CO(2) + 3-(4-hydroxyphenyl)pyruvate  (intracellular)
   Genes: Dehly_0217 or MetaCyc_GH8P_222_MONOMER
   KEGG R01728

2. L-tyrosine:2-oxoglutarate aminotransferase, EC 2.6.1.1, 2.6.1.5, 2.6.1.57, 2.6.1.9
   2-oxoglutarate + L-tyrosine zwitterion <=> 3-(4-hydroxyphenyl)pyruvate + L-glutamate  (intracellular)
   Genes: Dehly_0655 or Dehly_0713
   KEGG R00734

Genes: Dehly_0217, MetaCyc_GH8P_222_MONOMER, Dehly_0655, Dehly_0713